A KEGG organism pathway
Organism: Mycobacterium avium subsp. paratuberculosis E93 (Prokaryotes > Bacteria > Actinomycetota > Mycobacterium)
Derived from the reference map by orthology, which does not show that the pathway is active here.

Reactions:
* Propanoyl-CoA <=> Propenoyl-CoA. Propanoyl-CoA + Oxygen <=> Propenoyl-CoA + Hydrogen peroxide (R12356, EC 1.3.3.6). Catalysed by acyl-CoA oxidase: RE97_08610.
* Propenoyl-CoA <=> 3-Hydroxypropionyl-CoA. 3-Hydroxypropionyl-CoA <=> Propenoyl-CoA + H2O (R03045, EC 4.2.1.17). Catalysed by enoyl-CoA hydratase: RE97_14095, RE97_07540, RE97_13200, RE97_03470; 3-hydroxyacyl-CoA dehydrogenase / enoyl-CoA hydratase / 3-hydroxybutyryl-CoA epimerase: RE97_10560, RE97_15245.
* 3-Oxopropanoate => Acetyl-CoA. 3-Oxopropanoate + CoA + NAD+ <=> Acetyl-CoA + CO2 + NADH + H+ (R00705, EC 1.2.1.18, 1.2.1.27). Catalysed by malonate-semialdehyde dehydrogenase (acetylating) / methylmalonate-semialdehyde dehydrogenase: RE97_21610.
* 3-Oxopropanoate => Acetyl-CoA. 3-Oxopropanoate + CoA + NADP+ <=> Acetyl-CoA + CO2 + NADPH + H+ (R00706, EC 1.2.1.18). Catalysed by malonate-semialdehyde dehydrogenase (acetylating) / methylmalonate-semialdehyde dehydrogenase: RE97_21610.
* beta-Alanine <=> 3-Oxopropanoate. beta-Alanine + 2-Oxoglutarate <=> 3-Oxopropanoate + L-Glutamate (R00908, EC 2.6.1.19). Catalysed by 4-aminobutyrate aminotransferase / (S)-3-amino-2-methylpropionate transaminase / 5-aminovalerate transaminase: RE97_13975.
* beta-Alanine => Pantothenate. ATP + (R)-Pantoate + beta-Alanine <=> AMP + Diphosphate + Pantothenate (R02473, EC 6.3.2.1). Catalysed by pantoate--beta-alanine ligase: RE97_16950.
* L-Aspartate => beta-Alanine. L-Aspartate <=> beta-Alanine + CO2 (R00489, EC 4.1.1.11, 4.1.1.15). Catalysed by aspartate 1-decarboxylase: RE97_16945; glutamate decarboxylase: RE97_21820.
* 3-Aminopropanal => beta-Alanine. 3-Aminopropanal + NAD+ + H2O <=> beta-Alanine + NADH + H+ (R00904, EC 1.2.1.3). Catalysed by aldehyde dehydrogenase (NAD+): RE97_00985, RE97_16225, RE97_00525, RE97_01250, RE97_06110, RE97_15420, RE97_07375.
* 4-Aminobutyraldehyde => 4-Aminobutanoate. 4-Aminobutyraldehyde + NAD+ + H2O <=> 4-Aminobutanoate + NADH + H+ (R02549, EC 1.2.1.3). Catalysed by aldehyde dehydrogenase (NAD+): RE97_00985, RE97_16225, RE97_00525, RE97_01250, RE97_06110, RE97_15420, RE97_07375.

Compounds on the reference map, across all species:
Acetyl-CoA; L-Aspartate; Malonyl-CoA; beta-Alanine; Propanoyl-CoA; Uracil; L-Histidine; 3-Oxopropanoate; Spermidine; 4-Aminobutanoate; Malonate; Carnosine; 5,6-Dihydrouracil; 4-Aminobutyraldehyde; Spermine; Propynoate; Pantothenate; Propenoyl-CoA; 1,3-Diaminopropane; 3-Hydroxypropanoate; N-Acetyl-beta-alanine; beta-Alanyl-N(pi)-methyl-L-histidine; beta-Alanyl-CoA; 3-Ureidopropionate; D-4'-Phosphopantothenate; Quinolinate; beta-Alanyl-L-arginine; beta-Alanyl-L-lysine; 3-Aminopropanal; 3-Hydroxypropionyl-CoA; beta-Nitropropanoate; 3-Aminopropiononitrile

Name of this pathway: beta-Alanine metabolism - Mycobacterium avium subsp. paratuberculosis E93
KEGG pathway mavu00410
Class: Metabolism > Metabolism of other amino acids

Related pathways:
* Fatty acid biosynthesis; Pyrimidine metabolism; Alanine, aspartate and glutamate metabolism; Arginine and proline metabolism; Cyanoamino acid metabolism; Propanoate metabolism; Pantothenate and CoA biosynthesis
